Vitamin B2 metabolism in Escherichia coli P0299483 1
Subsystem of AGORA2 Escherichia coli P0299483 1, a genome-scale metabolic model of Escherichia coli P0299483 1, version 2.01. It holds 14 reactions and 13 genes.

reaction | equation | compartment | EC | gene rule | PMID
DB4PS: 3,4-Dihydroxy-2-butanone-4-phosphate synthase | D-ribulose 5-phosphate(2-) -> 3,4-dihydroxy-2-butanone 4-phosphate + Formate + H+ | cytosol | 4.1.99.12 | 1125648.3.3559_6.peg | -
RBFSa: riboflavin synthase | 4-(1-D-Ribitylamino)-5-aminouracil + 3,4-dihydroxy-2-butanone 4-phosphate -> 6,7-Dimethyl-8-(1-D-ribityl)lumazine + 2 H2O + phosphate | cytosol | 2.5.1.9 | 1125648.3.626_8.peg | -
RBFSb: riboflavin synthase | 2 6,7-Dimethyl-8-(1-D-ribityl)lumazine -> 4-(1-D-Ribitylamino)-5-aminouracil + Riboflavin | cytosol | 2.5.1.9 | 1125648.3.1903_10.peg | -
RBFK: Riboflavin Kinase | ATP + Riboflavin -> ADP + FMN + H+ | cytosol | 2.7.1.26 | 1125648.3.222_19_17.peg | -
FMNAT: FMN Adenylyltransferase | ATP + FMN + H+ -> FAD + Diphosphate | cytosol | 2.7.7.2 | 1125648.3.222_19_17.peg | -
FMNRx: FMN reductase | FMN + H+ + NADH -> Reduced FMN + NAD+ | cytosol | 1.5.1.29 | ECP02994831_RS06255 | -
DHPPDA2: diaminohydroxyphosphoribosylaminopryrimidine deaminase (25drapp) | 2,5-Diamino-6-(ribosylamino)-4-(3H)-pyrimidinone 5-phosphate + H2O + H+ -> 5-Amino-6-(5-phosphoribosylamino)uracil + Ammonium | cytosol | 3.5.4.26 | 1125648.3.625_2_5.peg | -
APRAUR: 5-amino-6-(5-phosphoribosylamino)uracil reductase | 5-Amino-6-(5-phosphoribosylamino)uracil + H+ + NADPH -> 5-Amino-6-(5-phosphoribitylamino)uracil + NADP+ | cytosol | 1.1.1.193 | 1125648.3.625_2_5.peg | -
PMDPHT: pyrimidine phosphatase | 5-Amino-6-(5-phosphoribitylamino)uracil + H2O -> 4-(1-D-Ribitylamino)-5-aminouracil + phosphate | cytosol | 3.1.3.- | - | -
FERO: Ferroxidase | 4 Fe2+ + 4 H+ + O2 -> 4 Fe3+ + 2 H2O | cytosol | 1.16.3.1 | ECP02994831_RS05350 | -
GTPCII: GTP cyclohydrolase II | GTP + 3 H2O -> 2,5-Diamino-6-hydroxy-4-(5-phosphoribosylamino)-pyrimidine + Formate + 2 H+ + Diphosphate | cytosol | 3.5.4.25 | 1125648.3.1543.peg | -
DHPPDA: diaminohydroxyphosphoribosylaminopyrimidine deaminase | 2,5-Diamino-6-hydroxy-4-(5-phosphoribosylamino)-pyrimidine + H2O + H+ -> 5-Amino-6-(5-phosphoribosylamino)uracil + Ammonium | cytosol | 3.5.4.26 | ECP02994831_RS03190 and ECP02994831_RS03190 | -
GTPDPK: GTP diphosphokinase | ATP + GTP -> AMP + Guanosine 3-diphosphate 5-triphosphate + H+ | cytosol | 2.7.6.5 | ECP02994831_RS16680 or ECP02994831_RS21445 | -
NTD5_a: 5-Nucleotidase (dTMP) | H2O + NMN -> phosphate + N-Ribosylnicotinamide | cytosol | 3.1.3.35, 3.1.3.5, 3.1.3.89 | ECP02994831_RS03550 or ECP02994831_RS23700 | -